Lactobacillus mucosae strain WCC8 (Tjmoutinho/Lactobacillus): alpha-Linolenic acid metabolism
Organism: Limosilactobacillus mucosae
3 reactions and 1 gene.
The model file names no subsystems; reactions are grouped by the subsystem or pathway that their identifiers have in BiGG, VMH, KEGG or MetaCyc, so a group may be only a fragment of its pathway.

1. rxn07680 (rxn07680_c), EC 1.1.1.211, 1.1.1.35
   NAD + 3-Hydroxy-OPC8-CoA <-> NADH + H+ + 3-Oxo-OPC8-CoA  (cytosol)
   Genes: 97478_._20_._peg_._908

2. rxn07688 (rxn07688_c), EC 1.1.1.211, 1.1.1.35
   NAD + 3-Hydroxy-OPC4-CoA <-> NADH + H+ + 3-Oxo-OPC4-CoA  (cytosol)
   Genes: 97478_._20_._peg_._908

3. rxn07684 (rxn07684_c), EC 1.1.1.211, 1.1.1.35
   NAD + 3-Hydroxy-OPC6-CoA <-> NADH + H+ + 3-Oxo-OPC6-CoA  (cytosol)
   Genes: 97478_._20_._peg_._908